# Cardiolipin Biosynthesis CL(a-13:0/i-12:0/a-15:0/a-21:0)[rac] (SMP0430358)

Organism: Mus musculus
Category: Metabolite Pathway / Metabolic

## Summary
Cardiolipin (CL) is an important component of the inner mitochondrial membrane where it constitutes about 20% of the total lipid composition. It is essential for the optimal function of numerous enzymes that are involved in mitochondrial energy metabolism (Wikipedia). Cardiolipin biosynthesis occurs mainly in the mitochondria, but there also exists an alternative synthesis route for CDP-diacylglycerol that takes place in the endoplasmic reticulum. This second route may supplement this pathway. All membrane-localized enzymes are coloured dark green in the image. First, dihydroxyacetone phosphate (or glycerone phosphate) from glycolysis is used by the cytosolic enzyme glycerol-3-phosphate dehydrogenase [NAD(+)] to synthesize sn-glycerol 3-phosphate. Second, the mitochondrial outer membrane enzyme glycerol-3-phosphate acyltransferase esterifies an acyl-group to the sn-1 position of sn-glycerol 3-phosphate to form 1-acyl-sn-glycerol 3-phosphate (lysophosphatidic acid or LPA). Third, the enzyme 1-acyl-sn-glycerol-3-phosphate acyltransferase converts LPA into phosphatidic acid (PA or 1,2-diacyl-sn-glycerol 3-phosphate) by esterifying an acyl-group to the sn-2 position of the glycerol backbone. PA is then transferred to the inner mitochondrial membrane to continue cardiolipin synthesis. Fourth, magnesium-dependent phosphatidate cytidylyltransferase catalyzes the conversion of PA into CDP-diacylglycerol. Fifth, CDP-diacylglycerol--glycerol-3-phosphate 3-phosphatidyltransferase synthesizes phosphatidylglycerophosphate (PGP). Sixth, phosphatidylglycerophosphatase and protein-tyrosine phosphatase dephosphorylates PGP to form phosphatidylglycerol (PG). Last, cardiolipin synthase catalyzes the synthesis of cardiolipin by transferring a phosphatidyl group from a second CDP-diacylglycerol to PG. It requires a divalent metal cation cofactor.

## Reactions among these elements
1. Dihydroxyacetone phosphate + NADH => Glycerol 3-phosphate + NAD; catalysed by Glycerol-3-phosphate dehydrogenase [NAD(+)], cytoplasmic (Gpd1)
2. Anteisotridecanoyl-CoA + Glycerol 3-phosphate => Coenzyme A + LysoPA(a-13:0/0:0); catalysed by Glycerol-3-phosphate acyltransferase
3. LysoPA(a-13:0/0:0) + Isododecanoyl-CoA => PA(a-13:0/i-12:0) + Coenzyme A; catalysed by 1-Acyl-sn-glycerol-3-phosphate acyltransferase epsilon
4. Cytidine triphosphate + PA(a-13:0/i-12:0) => Pyrophosphate + CDP-DG(a-13:0/i-12:0); catalysed by Phosphatidate cytidylyltransferase 2
5. CDP-DG(a-13:0/i-12:0) + Glycerol 3-phosphate => PGP(a-13:0/i-12:0) + Cytidine monophosphate; catalysed by CDP-diacylglycerol--glycerol-3-phosphate 3-phosphatidyltransferase, mitochondrial

## Proteins
Glycerol-3-phosphate dehydrogenase [NAD(+)], cytoplasmic (Gpd1, P13707); 1-Acyl-sn-glycerol-3-phosphate acyltransferase epsilon (Agpat5, Q9D1E8); Phosphatidate cytidylyltransferase 2 (Cds2, Q99L43); CDP-diacylglycerol--glycerol-3-phosphate 3-phosphatidyltransferase, mitochondrial (Pgs1, Q8BHF7); Phosphatidylglycerophosphatase and protein-tyrosine phosphatase 1 (Ptpmt1, Q66GT5)

## Metabolites
Anteisotridecanoyl-CoA; CDP-DG(a-13:0/i-12:0); CDP-DG(a-15:0/a-21:0); Cytidine monophosphate; Cytidine triphosphate; Dihydroxyacetone phosphate; Glycerol 3-phosphate; Isododecanoyl-CoA; LysoPA(a-13:0/0:0); NAD; NADH; PA(a-13:0/i-12:0); PG(16:0/16:0); PGP(a-13:0/i-12:0)

## References
PMID 3027100, PMID 3755721, PMID 3015943, PMID 1721057, PMID 16682971, PMID 16141072